Lactobacillus salivarius strain An63 (Tjmoutinho/Lactobacillus), a genome-scale metabolic model of Ligilactobacillus salivarius: subsystems with one or two reactions
The model file names no subsystems; reactions are grouped by the subsystem or pathway that their identifiers have in BiGG, VMH, KEGG or MetaCyc, so a group may be only a fragment of its pathway.

- NADP + (S)-3-Hydroxybutyryl-CoA <=> NADPH + H+ + Acetoacetyl-CoA in the cytosol. (S)-3-Hydroxybutanoyl-CoA:NADP+ oxidoreductase (EC 1.1.1.157), encoded by 1624__SBML_DOTLSBML_DOT__peg_._1003 or 1624__SBML_DOTLSBML_DOT__peg_._1003.
Subsystem: Benzoate degradation

- H2O + NAD + trans-2-Methyl-5-isopropylhexa-2,5-dienal <=> NADH + 2 H+ + trans-2-Methyl-5-isopropylhexa-2,5-dienoic acid in the cytosol. trans-2-Methyl-5-isopropylhexa-2,5-dienal dehydrogenase (EC 1.2.1.-), encoded by 1624__SBML_DOTLSBML_DOT__peg_._1277.
- H2O + NAD + cis-2-Methyl-5-isopropylhexa-2,5-dienal <=> NADH + 2 H+ + cis-2-Methyl-5-isopropylhexa-2,5-dienoic acid in the cytosol. cis-2-Methyl-5-isopropylhexa-2,5-dienal dehydrogenase (EC 1.2.1.-), encoded by 1624__SBML_DOTLSBML_DOT__peg_._1277.
Subsystem: Limonene and pinene degradation

- S-Ribosylhomocysteine => Homocysteine + 4-5-dihydroxy-2-3-pentanedione in the cytosol. S-ribosylhomocysteine lyase (EC 4.4.1.21), encoded by 1624__SBML_DOTLSBML_DOT__peg_._792.
Subsystem: S-adenosyl-L-methionine cycle I

- Glycerol-3-phosphate + Ubiquinone-8 => Glycerone-phosphate + Ubiquinol-8 in the cytosol. sn-glycerol 3-phosphate:ubiquinone-8 oxidoreductase (EC 1.1.5.3, 1.1.99.5), encoded by 1624__SBML_DOTLSBML_DOT__peg_._616.
- Glycerol-3-phosphate + 2-Demethylmenaquinone 8 => Glycerone-phosphate + 2-Demethylmenaquinol 8 in the cytosol. anaerobic glycerol-3-phosphate dehydrogenase (EC 1.1.5.3, 1.1.99.5), encoded by 1624__SBML_DOTLSBML_DOT__peg_._616.
Subsystem: glycerol-3-phosphate to cytochrome bo oxidase electron transfer

- H2O + PPi => 2 Phosphate + H+ in the cytosol. diphosphate phosphohydrolase (EC 3.6.1.1), encoded by 1624__SBML_DOTLSBML_DOT__peg_._80.
Subsystem: (aminomethyl)phosphonate degradation

- H2O + N-Acetyl-beta-alanine <=> Acetate + beta-Alanine in the cytosol. N-Acetyl-beta-alanine amidohydrolase (EC 3.5.1.21), encoded by 1624__SBML_DOTLSBML_DOT__peg_._1177.
- beta-Alanyl-CoA <=> NH3 + Acrylyl-CoA in the cytosol. beta-alanyl-CoA ammonia-lyase (acryloyl-CoA-forming) (EC 4.3.1.6), encoded by 1624__SBML_DOTLSBML_DOT__peg_._1271.
Subsystem: beta-Alanine metabolism

- CTP + Ciliatine <=> PPi + H+ + CMPciliatine in the cytosol. CTP:ethanolamine-phosphate cytidylyltransferase (EC 2.7.7.14), encoded by 1624__SBML_DOTLSBML_DOT__peg_._1673.
Subsystem: Phosphonate and phosphinate metabolism

- D-Mucic acid => H2O + 5-Dehydro-4-deoxy-D-glucarate in the cytosol. galactarate hydro-lyase (5-dehydro-4-deoxy-D-glucarate-forming) (EC 4.2.1.42), encoded by 1624__SBML_DOTLSBML_DOT__peg_._1705.
- Phosphate + H+ + GDP-L-galactose <=> GDP + L-Galactose 1-phosphate in the cytosol. rxn07493 (EC 2.7.7.-, 2.7.7.69), encoded by 1624__SBML_DOTLSBML_DOT__peg_._126.
Subsystem: Ascorbate and aldarate metabolism

- H2O + Inositol 1-phosphate => Phosphate + L-Inositol in the cytosol. 1D-myo-Inositol 1-phosphate phosphohydrolase (EC 3.1.3.25), encoded by 1624__SBML_DOTLSBML_DOT__peg_._180.
- H2O + Inositol 4-phosphate => Phosphate + L-Inositol in the cytosol. 1D-myo-Inositol 4-phosphate phosphohydrolase (EC 3.1.3.25), encoded by 1624__SBML_DOTLSBML_DOT__peg_._180.
Subsystem: Inositol phosphate metabolism

- H2O + NAD + beta-Alanopine <=> NADH + Pyruvate + H+ + beta-Alanine in the cytosol. N-(D-1-carboxyethyl)-beta-alanine:NAD+ oxidoreductase (beta-alanine-forming) (EC 1.5.1.26), encoded by 1624__SBML_DOTLSBML_DOT__peg_._123.
Subsystem: pyruvate fermentation to opines

- H2O + 2 H+ + Citrulline <=> CO2 + NH3 + Ornithine in the cytosol. L-Citrulline N5-carbamoyldihydrolase (EC 3.5.1.20), encoded by 1624__SBML_DOTLSBML_DOT__peg_._1656 or 1624__SBML_DOTLSBML_DOT__peg_._363.
Subsystem: L-proline biosynthesis II (from arginine)

- UDP-N-acetyl-D-mannosamine + Undecaprenyl diphospho N-acetyl-glucosamine <=> UDP + N-Acetyl-beta-D-mannosaminyl-1,4-N-acetyl-D- glucosaminyldiphosphoundecaprenol in the cytosol. UDP-N-acetyl-D-mannosamine:N-acetyl-beta-D-glucosaminyldiphosphoundecaprenol beta-1,4-N-acetylmannosaminyltransferase (EC 2.4.1.187), encoded by 1624__SBML_DOTLSBML_DOT__peg_._865.
Subsystem: poly(ribitol phosphate) wall teichoic acid biosynthesis I (B. subtilis)

- 2 Sucrose <=> D-Glucose + 1F-beta-D-Fructosylsucrose in the cytosol. sucrose:sucrose 1'-beta-D-fructosyltransferase (EC 2.4.1.99), encoded by 1624__SBML_DOTLSBML_DOT__peg_._864.
Subsystem: fructan biosynthesis

- Glycerol [cytosol] <=> Glycerol [extracellular]. glycerol transport in/out via diffusion reversible, encoded by 1624__SBML_DOTLSBML_DOT__peg_._1393 or 1624__SBML_DOTLSBML_DOT__peg_._510 or 1624__SBML_DOTLSBML_DOT__peg_._617.
Subsystem: glycerol degradation I

- ATP + Dephospho-CoA <=> Adenine + 2'-(5''-triphosphoribosyl)-3'-dephospho-CoA in the cytosol. ATP:3'-dephospho-CoA 5-triphosphoribosyltransferase (EC 2.4.2.52, 2.7.8.25), encoded by 1624__SBML_DOTLSBML_DOT__peg_._983.
Subsystem: citrate lyase activation

- NADH + FMN + 2 H+ => NAD + FMNH2 in the cytosol. FMNH2:NAD+ oxidoreductase (EC 1.5.1.-, 1.5.1.29, 1.5.1.39), encoded by 1624__SBML_DOTLSBML_DOT__peg_._1750.
Subsystem: Butirosin and neomycin biosynthesis

- L-Arginine + Glyceraldehyde3-phosphate <=> Phosphate + H+ + L-N2-(2-Carboxyethyl)arginine in the cytosol. rxn03762 (EC 2.5.1.66), encoded by 1624__SBML_DOTLSBML_DOT__peg_._1310 or 1624__SBML_DOTLSBML_DOT__peg_._993.
Subsystem: Clavulanic acid biosynthesis

- ATP + Riboflavin <=> ADP + FMN + H+ in the cytosol. ATP:riboflavin 5'-phosphotransferase (EC 2.7.1.26), encoded by 1624__SBML_DOTLSBML_DOT__peg_._1602 and 1624__SBML_DOTLSBML_DOT__peg_._1602.
- ATP + FMN => PPi + FAD in the cytosol. ATP:FMN adenylyltransferase (EC 2.7.7.2), encoded by 1624__SBML_DOTLSBML_DOT__peg_._1602 and 1624__SBML_DOTLSBML_DOT__peg_._1602.
Subsystem: Riboflavin metabolism

- H2O + Benzamide => NH3 + Benzoate in the cytosol. Acylamide aminohydrolase (EC 3.5.1.4), encoded by 1624__SBML_DOTLSBML_DOT__peg_._1052.
- H2O + 4-Nitrophenyl phosphate => Phosphate + PNP in the cytosol. 4-Nitrophenyl phosphate phosphohydrolase (EC 3.1.3.1, 3.1.3.2, 3.1.3.41), encoded by 1624__SBML_DOTLSBML_DOT__peg_._1038.
Subsystem: Aminobenzoate degradation

- NADP + 3-Hydroxybutanoyl-CoA <=> NADPH + 2 H+ + Acetoacetyl-CoA in the cytosol. (S)-3-Hydroxybutanoyl-CoA:NADP+ oxidoreductase (EC 1.1.1.157, 1.1.1.36), encoded by 1624__SBML_DOTLSBML_DOT__peg_._1003.
Subsystem: acetyl-CoA fermentation to butanoate II

- H2O + Acetyl-CoA + Acetoacetyl-CoA => CoA + H+ + HMG-CoA in the cytosol. acetyl-CoA:acetoacetyl-CoA C-acetyltransferase (thioester-hydrolysing, carboxymethyl-forming) (EC 2.3.3.10, 4.1.3.5), encoded by 1624__SBML_DOTLSBML_DOT__peg_._1651.
Subsystem: Synthesis and degradation of ketone bodies

- CMP + 2 H+ + Plasmenylethanolamine <=> CDPethanolamine + 1-Alkenyl-2-acylglycerol in the cytosol. rxn07261 (EC 2.7.8.1), encoded by 1624__SBML_DOTLSBML_DOT__peg_._1586.
- CDPethanolamine + 1-Alkyl-2-acylglycerol <=> CMP + 2 H+ + 1-Alkyl-2-acylglycerophosphoethanolamine in the cytosol. CDPethanolamine:1-alkyl-2-acylglycerol ethanolaminephosphotransferase (EC 2.7.8.1), encoded by 1624__SBML_DOTLSBML_DOT__peg_._1586.
Subsystem: Ether lipid metabolism

- ATP + Lipoate <=> PPi + Lipoyl-AMP in the cytosol. ATP:lipoate adenylyltransferase (EC 2.7.7.63), encoded by 1624__SBML_DOTLSBML_DOT__peg_._1025.
Subsystem: Lipoic acid metabolism

- UDP-galactose + Undecaprenylphosphate <=> UMP + alpha-D-Galactosyl-diphosphoundecaprenol in the cytosol. UDP galactose:undecaprenyl-phosphate galactose phosphotransferase (EC 2.7.8.6), encoded by 1624__SBML_DOTLSBML_DOT__peg_._1702.
Subsystem: succinoglycan biosynthesis

- H2O + GTP => Formate + H+ + 7,8-Dihydroneopterin 3'-triphosphate in the cytosol. GTP 7,8-8,9-dihydrolase (EC 3.5.4.16), encoded by 1624__SBML_DOTLSBML_DOT__peg_._1436.
- 1-4-Dihydroxy-2-naphthoate + Farnesylfarnesylgeraniol => CO2 + PPi + 2-Demethylmenaquinol 8 in the cytosol. 1,4-dihydroxy-2-naphthoate octaprenyltransferase (EC 2.5.1.74), no gene assigned.
Subsystem: superpathway of chorismate metabolism

- H2O + NAD + 1-Hydroxy-2-naphthaldehyde <=> NADH + 2 H+ + 1-Hydroxy-2-naphthoate in the cytosol. rxn03921 (EC 1.2.1.-), encoded by 1624__SBML_DOTLSBML_DOT__peg_._1277.
- H2O + NAD + o-Formylbenzoic acid <=> NADH + 2 H+ + Phthalate in the cytosol. 2-formylbenzoate:NAD+ oxidoreductase (EC 1.2.1.78), encoded by 1624__SBML_DOTLSBML_DOT__peg_._1277.
Subsystem: Polycyclic aromatic hydrocarbon degradation

- 2-Oxo-6-aminocaproate => H2O + H+ + delta1-Piperideine-2-carboxylate in the cytosol. 6-Amino-2-oxohexanoate cyclation, no gene assigned.
- H2O + NADP + Lysopine <=> NADPH + Pyruvate + L-Lysine + H+ in the cytosol. N2-(D-1-carboxylethyl)-L-lysine:NADP+ oxidoreductase (L-lysine-forming) (EC 1.5.1.16), encoded by 1624__SBML_DOTLSBML_DOT__peg_._867.
Subsystem: Lysine degradation

- NAD + trans-3-Chloro-2-propene-1-ol <=> NADH + H+ + 3-Chloroallyl aldehyde in the cytosol. trans-3-Chloro-2-propene-1-ol:NAD+ oxidoreductase (EC 1.1.1.1), encoded by 1624__SBML_DOTLSBML_DOT__peg_._248 or 1624__SBML_DOTLSBML_DOT__peg_._465 or 1624__SBML_DOTLSBML_DOT__peg_._565.
- NAD + cis-3-Chloro-2-propene-1-ol <=> NADH + H+ + cis-3-Chloroallyl aldehyde in the cytosol. cis-3-Chloro-2-propene-1-ol:NAD+ oxidoreductase (EC 1.1.1.1), encoded by 1624__SBML_DOTLSBML_DOT__peg_._248 or 1624__SBML_DOTLSBML_DOT__peg_._465 or 1624__SBML_DOTLSBML_DOT__peg_._565.
Subsystem: Chloroalkane and chloroalkene degradation

- S-Adenosyl-L-methionine + Apigenin <=> S-Adenosyl-homocysteine + H+ + Acacetin in the cytosol. S-Adenosyl-L-methionine:5,7,4'-trihydroxyflavone 4'-O-methyltransferase (EC 2.1.1.75), encoded by 1624__SBML_DOTLSBML_DOT__peg_._1452.
Subsystem: Flavone and flavonol biosynthesis

- ACTN <=> (S)-Acetoin in the cytosol. (R)-Acetoin racemase (EC 5.1.2.4), encoded by 1624__SBML_DOTLSBML_DOT__peg_._354.
Subsystem: Butanoate metabolism

- Isopentenyldiphosphate + Farnesyldiphosphate => PPi + H+ + trans,trans,cis-Geranylgeranyl diphosphate in the cytosol. Farnesyl diphosphate:Isopentenyl diphosphate farnesyl cistransferase (EC 2.5.1.-), encoded by 1624__SBML_DOTLSBML_DOT__peg_._1614.
Subsystem: rubber biosynthesis

- H2O + NADP + Nitrite <=> NADPH + H+ + Nitrate in the cytosol. nitrite:NADP+ oxidoreductase (EC 1.7.1.2, 1.7.1.3), encoded by 1624__SBML_DOTLSBML_DOT__peg_._758.
Subsystem: Nitrogen metabolism

- DMAPP + Leachianone G <=> PPi + H+ + Sophoraflavanone G in the cytosol. dimethylallyl-diphosphate:leachianone-G 2''-dimethylallyltransferase (EC 2.5.1.71), encoded by 1624__SBML_DOTLSBML_DOT__peg_._1623.
Subsystem: sophoraflavanone G biosynthesis

- NAD + Galactitol 1-phosphate <=> NADH + L-Tagatose 6-phosphate in the cytosol. galactitol-1-phosphate:NAD+ oxidoreductase (EC 1.1.1.251), encoded by 1624__SBML_DOTLSBML_DOT__peg_._1073 or 1624__SBML_DOTLSBML_DOT__peg_._1074.
Subsystem: galactitol degradation

- Phosphoenolpyruvate + Glycerone <=> Pyruvate + Glycerone-phosphate in the cytosol. Phosphoenolpyruvate:glycerone phosphotransferase (EC 2.7.1.121), encoded by 1624__SBML_DOTLSBML_DOT__peg_._1394 or 1624__SBML_DOTLSBML_DOT__peg_._1394 or 1624__SBML_DOTLSBML_DOT__peg_._1395 or 1624__SBML_DOTLSBML_DOT__peg_._1396.
Subsystem: glycerol degradation V

- NAD + 6-Phospho-D-gluconate <=> NADH + CO2 + D-Ribulose5-phosphate in the cytosol. rxn11040 (EC 1.1.1.343, 1.1.1.44), encoded by 1624__SBML_DOTLSBML_DOT__peg_._187.
Subsystem: heterolactic fermentation

- ADP [cytosol] + Phosphate [cytosol] + 4 H+ [extracellular] <=> H2O [cytosol] + ATP [cytosol] + 3 H+ [cytosol]. F(1)-ATPase (EC 3.6.3.14, 7.1.2.2), encoded by 1624__SBML_DOTLSBML_DOT__peg_._987 and 1624__SBML_DOTLSBML_DOT__peg_._988 and 1624__SBML_DOTLSBML_DOT__peg_._989 and 1624__SBML_DOTLSBML_DOT__peg_._990 and 1624__SBML_DOTLSBML_DOT__peg_._991.
Subsystem: ATP biosynthesis

- L-Malate <=> H2O + Fumarate in the cytosol. (S)-malate hydro-lyase (fumarate-forming) (EC 4.2.1.2), encoded by 1624__SBML_DOTLSBML_DOT__peg_._1043.
Subsystem: Citrate cycle (TCA cycle)

- CTP + KDO => PPi + H+ + CMP-KDO in the cytosol. CTP:3-deoxy-D-manno-octulosonate cytidylyltransferase (EC 2.7.7.38), encoded by 1624__SBML_DOTLSBML_DOT__peg_._1613.
Subsystem: Lipopolysaccharide biosynthesis

- D-Lactate + Ubiquinone-8 => Pyruvate + Ubiquinol-8 in the cytosol. D-lactate dehydrogenase (EC 1.1.-.-, 1.1.2.4, 1.1.5.-), encoded by 1624__SBML_DOTLSBML_DOT__peg_._1274 or 1624__SBML_DOTLSBML_DOT__peg_._267.
Subsystem: superpathway of methylglyoxal degradation

- NADH + H+ + Ubiquinone-8 => NAD + Ubiquinol-8 in the cytosol. dihydronicotinamide adenine dinucleotide-coenzyme Q reductase (EC 1.6.5.2, 1.6.5.3, 1.6.5.9), encoded by 1624__SBML_DOTLSBML_DOT__peg_._1001 or 1624__SBML_DOTLSBML_DOT__peg_._1066 or 1624__SBML_DOTLSBML_DOT__peg_._1501.
Subsystem: aerobic respiration I (cytochrome c)

- H2O + 3-Ketolactose <=> beta-D-Glucose + 3-Keto-beta-D-galactose in the cytosol. 3-Ketolactose galactohydrolase (EC 3.2.1.23), encoded by 1624__SBML_DOTLSBML_DOT__peg_._692.
Subsystem: lactose degradation II

- NAD + (Hydroxymethylphenyl)succinyl-CoA <=> NADH + H+ + Benzoylsuccinyl-CoA in the cytosol. (3S)-3-Hydroxyacyl-CoA:NAD+ oxidoreductase (EC 1.1.1.35), encoded by 1624__SBML_DOTLSBML_DOT__peg_._1003.
Subsystem: Toluene degradation

- Violaxanthin <=> Neoxanthin in the cytosol. violaxanthin-neoxanthin isomerase (epoxide-opening) (EC 5.3.99.9), encoded by 1624__SBML_DOTLSBML_DOT__peg_._1205 or 1624__SBML_DOTLSBML_DOT__peg_._1743 or 1624__SBML_DOTLSBML_DOT__peg_._452 or 1624__SBML_DOTLSBML_DOT__peg_._858.
- 9'-cis-Neoxanthin <=> 9-cis-Violaxanthin in the cytosol. violaxanthin-neoxanthin isomerase (epoxide-opening) (EC 5.3.99.9), encoded by 1624__SBML_DOTLSBML_DOT__peg_._1205 or 1624__SBML_DOTLSBML_DOT__peg_._1743 or 1624__SBML_DOTLSBML_DOT__peg_._452 or 1624__SBML_DOTLSBML_DOT__peg_._858.
Subsystem: Carotenoid biosynthesis

- (Z)-Phenylacetaldehyde oxime <=> H2O + Benzyl cyanide in the cytosol. (Z)-phenylacetaldehyde-oxime hydro-lyase (EC 4.99.1.7), encoded by 1624__SBML_DOTLSBML_DOT__peg_._709.
Subsystem: Cyanoamino acid metabolism

- NADH + H+ + Chloral hydrate <=> H2O + NAD + Trichloroethanol in the cytosol. Trichloroethanol:NAD+ oxidoreductase (EC 1.1.1.1), encoded by 1624__SBML_DOTLSBML_DOT__peg_._248 or 1624__SBML_DOTLSBML_DOT__peg_._465 or 1624__SBML_DOTLSBML_DOT__peg_._565.
Subsystem: Metabolism of xenobiotics by cytochrome P450

- CMP-N-acetylneuraminate + GM3 <=> CMP + H+ + GD3 in the cytosol. CMP-N-acetylneuraminate:alpha-N-acetylneuraminyl-2,3-beta-D-galactoside alpha-2,8-N-acetylneuraminyltransferase (EC 2.4.99.8), encoded by 1624__SBML_DOTLSBML_DOT__peg_._1641.
- H2O + GM1 <=> Galactose + GM2 in the cytosol. D-Galactosyl-N-acetyl-D-galactosaminyl-(N-acetylneuraminyl)-D- galactosyl-D-glucosylceramide galactohydrolase (EC 3.2.1.23), encoded by 1624__SBML_DOTLSBML_DOT__peg_._692.
Subsystem: Glycosphingolipid biosynthesis - ganglio series

- Homocysteine + S-Methyl-L-methionine <=> 2 L-Methionine + H+ in the cytosol. S-methylmethionine homocysteine transmethylase (EC 2.1.1.10), encoded by 1624__SBML_DOTLSBML_DOT__peg_._441.
Subsystem: L-methionine salvage from L-homocysteine

- NADPH + H+ + N2-Acetyl-L-aminoadipyl-delta-phosphate => NADP + Phosphate + N2-Acetyl-L-aminoadipate semialdehyde in the cytosol. rxn04658 (EC 1.2.1.-), encoded by 1624__SBML_DOTLSBML_DOT__peg_._1277.
Subsystem: L-lysine biosynthesis V

- PRPP + 5-FU <=> PPi + 5-Fluorouridine monophosphate in the cytosol. 5-fluorouridine monophosphate:diphosphate phospho-alpha-D-ribosyl-transferase (EC 2.4.2.10), encoded by 1624__SBML_DOTLSBML_DOT__peg_._165.
- H2O + H+ + 5'-Deoxy-5-fluorocytidine <=> NH3 + Doxifluridine in the cytosol. 5'-deoxy-5-fluorocytidine aminohydrolase (EC 3.5.4.5), encoded by 1624__SBML_DOTLSBML_DOT__peg_._1644.
Subsystem: Drug metabolism - other enzymes

- H2O + Acrylamide => NH3 + Acrylate in the cytosol. AMID5 (EC 3.5.1.4), encoded by 1624__SBML_DOTLSBML_DOT__peg_._1052.
Subsystem: Styrene degradation

- CO2 + 2-Oxobutyrate <=> H+ + Methyloxaloacetate in the cytosol. methyloxaloacetate carboxy-lyase (2-oxobutanoate-forming) (EC 4.1.1.3), encoded by 1624__SBML_DOTLSBML_DOT__peg_._148.
Subsystem: C5-Branched dibasic acid metabolism

- O2 + 2 p-hydroxyphenylpyruvate <=> 2 CO2 + 2 4-Hydroxyphenylacetate in the cytosol. 4-Hydroxyphenylpyruvate:oxygen oxidoreductase (decarboxylating) (EC 1.2.3.13), encoded by 1624__SBML_DOTLSBML_DOT__peg_._1103 or 1624__SBML_DOTLSBML_DOT__peg_._650.
- NAD + 3,4-Dihydroxyphenylethyleneglycol <=> NADH + H+ + 3,4-Dihydroxymandelaldehyde in the cytosol. 3,4-Dihydroxyphenylethyleneglycol:NAD+ oxidoreductase (EC 1.1.1.1), encoded by 1624__SBML_DOTLSBML_DOT__peg_._248 or 1624__SBML_DOTLSBML_DOT__peg_._465 or 1624__SBML_DOTLSBML_DOT__peg_._565.
Subsystem: Tyrosine metabolism

- ATP + Sedoheptulose7-phosphate <=> ADP + H+ + Sedoheptulose 1,7-bisphosphate in the cytosol. ATP:Sedoheptulose 7-phosphate 1-phosphotransferase (EC 2.7.1.11), encoded by 1624__SBML_DOTLSBML_DOT__peg_._41 or (1624__SBML_DOTLSBML_DOT__peg_._1406 or 1624__SBML_DOTLSBML_DOT__peg_._1660).
Subsystem: sedoheptulose bisphosphate bypass

- NADP + D-glucose-6-phosphate <=> NADPH + H+ + 6-phospho-D-glucono-1-5-lactone in the cytosol. D-glucose-6-phosphate:NADP+ 1-oxidoreductase (EC 1.1.1.363, 1.1.1.49), encoded by 1624__SBML_DOTLSBML_DOT__peg_._507.
Subsystem: pentose phosphate pathway (oxidative branch) I

- 3 S-Adenosyl-L-methionine <=> 4 H+ + 3 5-Methylthioadenosine + Nicotianamine in the cytosol. S-adenosyl-L-methionine:S-adenosyl-L-methionine 3-amino-3-carboxypropyltransferase (EC 2.5.1.43), encoded by 1624__SBML_DOTLSBML_DOT__peg_._460.
Subsystem: 2'-deoxymugineic acid phytosiderophore biosynthesis

- D-Arabinonate <=> H2O + 2-Dehydro-3-deoxy-D-xylonate in the cytosol. D-Arabinonate hydro-lyase (EC 4.2.1.5), encoded by 1624__SBML_DOTLSBML_DOT__peg_._1405.
Subsystem: superpathway of pentose and pentitol degradation

- NAD + CoA + 4MOP => NADH + CO2 + Isovaleryl-CoA in the cytosol. 4-methyl-2-oxopentanoate:NAD+ oxidoreductase (CoA-mehtylpropanoylating) (EC 1.2.1.25), no gene assigned.
Subsystem: L-leucine degradation I

- NAD + CoA + 3MOP => NADH + CO2 + 2-Methylbutyryl-CoA in the cytosol. (S)-3-methyl-2-oxopentanoate:NAD+ 2-oxidoreductase (CoA-methylbutanoylating) (EC 1.2.1.-, 1.2.1.25), no gene assigned.
Subsystem: L-isoleucine degradation I

- NADP + 2 PPi + H+ + Supraene => NADPH + 2 Farnesyldiphosphate in the cytosol. Squalene synthase (EC 2.5.1.21), no gene assigned.
Subsystem: superpathway of ergosterol biosynthesis I

- UDP-N-acetylglucosamine + Undecaprenylphosphate => UMP + Undecaprenyl diphospho N-acetyl-glucosamine in the cytosol. UDP-N-acetyl-D-glucosamine:undecaprenyl-phosphate N-acetyl-D-glucosamine phosphotransferase (EC 2.7.8.33), no gene assigned.
Subsystem: enterobacterial common antigen biosynthesis